Andres (Talon-Jost/SynCom): phytol degradation (part 1 of 2)
Organism: an organism or community that the file does not name
80 reactions and 49 genes.

reaction | equation | compartment | EC | gene rule | PMID
2,5-dioxopentanoate:NADP+ 5-oxidoreductase | H2O + NADP + 2,5-Dioxopentanoate <-> 2 H+ + 2-Oxoglutarate + NADPH | cytosol | 1.2.1.26 | gnl_DSMZ_unitig_0_quiver_consensus_1266793_1265372 or gnl_DSMZ_unitig_0_quiver_consensus_1271596_1270181 or gnl_DSMZ_unitig_0_quiver_consensus_2336076_2337554 or gnl_DSMZ_unitig_0_quiver_consensus_240730_242166 or gnl_DSMZ_unitig_0_quiver_consensus_2675802_2677316 or gnl_DSMZ_unitig_0_quiver_consensus_3129301_3130752 or gnl_DSMZ_unitig_0_quiver_consensus_3474543_3475964 or gnl_DSMZ_unitig_0_quiver_consensus_3929091_3930542 or gnl_DSMZ_unitig_0_quiver_consensus_398703_397282 or gnl_DSMZ_unitig_0_quiver_consensus_4062040_4060589 or gnl_DSMZ_unitig_0_quiver_consensus_4098407_4096932 or gnl_DSMZ_unitig_0_quiver_consensus_4192410_4190968 or gnl_DSMZ_unitig_0_quiver_consensus_4339104_4340543 or gnl_DSMZ_unitig_0_quiver_consensus_4456530_4457885 or gnl_DSMZ_unitig_0_quiver_consensus_5575875_5574460 or gnl_DSMZ_unitig_0_quiver_consensus_5932850_5931411 or gnl_DSMZ_unitig_0_quiver_consensus_6231957_6233459 or gnl_DSMZ_unitig_0_quiver_consensus_6529508_6530965 or gnl_DSMZ_unitig_0_quiver_consensus_6630116_6631471 or gnl_DSMZ_unitig_0_quiver_consensus_6859512_6858040 or gnl_DSMZ_unitig_0_quiver_consensus_819159_820610 or gnl_DSMZ_unitig_0_quiver_consensus_839521_840966 | -
Ethanol:NAD+ oxidoreductase | NAD + Ethanol <-> H+ + NADH + Acetaldehyde | cytosol | 1.1.1.1 | gnl_DSMZ_unitig_0_quiver_consensus_1353390_1354496 | -
Acetaldehyde:NAD+ oxidoreductase | H2O + NAD + Acetaldehyde -> 2 H+ + NADH + Acetate | cytosol | 1.2.1.5 | gnl_DSMZ_unitig_0_quiver_consensus_1266793_1265372 or gnl_DSMZ_unitig_0_quiver_consensus_1271596_1270181 or gnl_DSMZ_unitig_0_quiver_consensus_2336076_2337554 or gnl_DSMZ_unitig_0_quiver_consensus_240730_242166 or gnl_DSMZ_unitig_0_quiver_consensus_2675802_2677316 or gnl_DSMZ_unitig_0_quiver_consensus_3129301_3130752 or gnl_DSMZ_unitig_0_quiver_consensus_3474489_3475952 or gnl_DSMZ_unitig_0_quiver_consensus_3929091_3930542 or gnl_DSMZ_unitig_0_quiver_consensus_398703_397282 or gnl_DSMZ_unitig_0_quiver_consensus_4062040_4060589 or gnl_DSMZ_unitig_0_quiver_consensus_4098407_4096932 or gnl_DSMZ_unitig_0_quiver_consensus_4192410_4190968 or gnl_DSMZ_unitig_0_quiver_consensus_4339104_4340543 or gnl_DSMZ_unitig_0_quiver_consensus_5575875_5574460 or gnl_DSMZ_unitig_0_quiver_consensus_5932850_5931411 or gnl_DSMZ_unitig_0_quiver_consensus_6231957_6233459 or gnl_DSMZ_unitig_0_quiver_consensus_6529508_6530965 or gnl_DSMZ_unitig_0_quiver_consensus_6630116_6631471 or gnl_DSMZ_unitig_0_quiver_consensus_6859512_6858040 | -
3-aminopropanal:NAD+ oxidoreductase | 2 H+ + NADH + beta-Alanine <-> H2O + NAD + 3-Aminopropanal | cytosol | 1.2.1.19, 1.5.1.35 | gnl_DSMZ_unitig_0_quiver_consensus_1266793_1265372 or gnl_DSMZ_unitig_0_quiver_consensus_1271596_1270181 or gnl_DSMZ_unitig_0_quiver_consensus_2336076_2337554 or gnl_DSMZ_unitig_0_quiver_consensus_240730_242166 or gnl_DSMZ_unitig_0_quiver_consensus_2675802_2677316 or gnl_DSMZ_unitig_0_quiver_consensus_3129301_3130752 or gnl_DSMZ_unitig_0_quiver_consensus_3474489_3475952 or gnl_DSMZ_unitig_0_quiver_consensus_3929091_3930542 or gnl_DSMZ_unitig_0_quiver_consensus_398703_397282 or gnl_DSMZ_unitig_0_quiver_consensus_4062040_4060589 or gnl_DSMZ_unitig_0_quiver_consensus_4098407_4096932 or gnl_DSMZ_unitig_0_quiver_consensus_4192410_4190968 or gnl_DSMZ_unitig_0_quiver_consensus_4339104_4340543 or gnl_DSMZ_unitig_0_quiver_consensus_5575875_5574460 or gnl_DSMZ_unitig_0_quiver_consensus_5932850_5931411 or gnl_DSMZ_unitig_0_quiver_consensus_6231957_6233459 or gnl_DSMZ_unitig_0_quiver_consensus_6529508_6530965 or gnl_DSMZ_unitig_0_quiver_consensus_6630116_6631471 or gnl_DSMZ_unitig_0_quiver_consensus_6859512_6858040 | -
Glycerol:NAD+ oxidoreductase | NAD + Glycerol <-> H+ + NADH + D-Glyceraldehyde | cytosol | 1.1.1.21, 1.1.1.139 | gnl_DSMZ_unitig_0_quiver_consensus_1353390_1354496 or gnl_DSMZ_unitig_0_quiver_consensus_3168040_3167264 | -
D-Glyceraldehyde:NAD+ oxidoreductase | H2O + NAD + D-Glyceraldehyde -> 2 H+ + NADH + Glycerate | cytosol | 1.2.1.3, 1.1.1.70 | gnl_DSMZ_unitig_0_quiver_consensus_1266793_1265372 or gnl_DSMZ_unitig_0_quiver_consensus_1271596_1270181 or gnl_DSMZ_unitig_0_quiver_consensus_2336076_2337554 or gnl_DSMZ_unitig_0_quiver_consensus_240730_242166 or gnl_DSMZ_unitig_0_quiver_consensus_2675802_2677316 or gnl_DSMZ_unitig_0_quiver_consensus_3129301_3130752 or gnl_DSMZ_unitig_0_quiver_consensus_3474543_3475964 or gnl_DSMZ_unitig_0_quiver_consensus_3929091_3930542 or gnl_DSMZ_unitig_0_quiver_consensus_398718_397255 or gnl_DSMZ_unitig_0_quiver_consensus_4062040_4060589 or gnl_DSMZ_unitig_0_quiver_consensus_4098407_4096932 or gnl_DSMZ_unitig_0_quiver_consensus_4192410_4190968 or gnl_DSMZ_unitig_0_quiver_consensus_4339104_4340543 or gnl_DSMZ_unitig_0_quiver_consensus_5575875_5574460 or gnl_DSMZ_unitig_0_quiver_consensus_6231957_6233459 or gnl_DSMZ_unitig_0_quiver_consensus_6529508_6530965 or gnl_DSMZ_unitig_0_quiver_consensus_6630116_6631471 or gnl_DSMZ_unitig_0_quiver_consensus_6859512_6858040 | -
Butanoate:CoA ligase (AMP-forming) | ATP + CoA + Butyrate -> PPi + H+ + AMP + Butyryl-CoA | cytosol | 6.2.1.3 | gnl_DSMZ_unitig_0_quiver_consensus_3200476_3202149 or gnl_DSMZ_unitig_0_quiver_consensus_4565180_4563591 or gnl_DSMZ_unitig_0_quiver_consensus_5015478_5013751 or gnl_DSMZ_unitig_0_quiver_consensus_5258049_5256388 or gnl_DSMZ_unitig_0_quiver_consensus_5260070_5258406 | -
hexadecanoyl-CoA:NADP+ trans-2-oxidoreductase | H+ + NADPH + (2E)-Hexadecenoyl-CoA -> NADP + Palmitoyl-CoA | cytosol | 1.3.1.38 | gnl_DSMZ_unitig_0_quiver_consensus_3615260_3616363 or gnl_DSMZ_unitig_0_quiver_consensus_3619366_3618242 or gnl_DSMZ_unitig_0_quiver_consensus_4565487_4566638 or gnl_DSMZ_unitig_0_quiver_consensus_4837572_4838438 | -
Palmitate:CoA ligase (AMP-forming) | ATP + CoA + Palmitate -> PPi + H+ + AMP + Palmitoyl-CoA | cytosol | 6.2.1.3 | gnl_DSMZ_unitig_0_quiver_consensus_3200476_3202149 or gnl_DSMZ_unitig_0_quiver_consensus_4565180_4563591 or gnl_DSMZ_unitig_0_quiver_consensus_5015478_5013751 or gnl_DSMZ_unitig_0_quiver_consensus_5258049_5256388 or gnl_DSMZ_unitig_0_quiver_consensus_5260070_5258406 | -
4-Aminobutyraldehyde:NAD+ oxidoreductase | H2O + NADP + 4-Aminobutanal -> 2 H+ + NADPH + GABA | cytosol | 1.2.1.3, 1.1.1.70 | gnl_DSMZ_unitig_0_quiver_consensus_1266793_1265372 or gnl_DSMZ_unitig_0_quiver_consensus_1271596_1270181 or gnl_DSMZ_unitig_0_quiver_consensus_2336076_2337554 or gnl_DSMZ_unitig_0_quiver_consensus_240730_242166 or gnl_DSMZ_unitig_0_quiver_consensus_2675802_2677316 or gnl_DSMZ_unitig_0_quiver_consensus_3129301_3130752 or gnl_DSMZ_unitig_0_quiver_consensus_3474543_3475964 or gnl_DSMZ_unitig_0_quiver_consensus_3929091_3930542 or gnl_DSMZ_unitig_0_quiver_consensus_398718_397255 or gnl_DSMZ_unitig_0_quiver_consensus_4062040_4060589 or gnl_DSMZ_unitig_0_quiver_consensus_4098407_4096932 or gnl_DSMZ_unitig_0_quiver_consensus_4192410_4190968 or gnl_DSMZ_unitig_0_quiver_consensus_4339104_4340543 or gnl_DSMZ_unitig_0_quiver_consensus_5575875_5574460 or gnl_DSMZ_unitig_0_quiver_consensus_6231957_6233459 or gnl_DSMZ_unitig_0_quiver_consensus_6529508_6530965 or gnl_DSMZ_unitig_0_quiver_consensus_6630116_6631471 or gnl_DSMZ_unitig_0_quiver_consensus_6859512_6858040 | -
Retinol:NAD+ oxidoreductase | NAD + Retinol <-> H+ + NADH + Retinal | cytosol | 1.1.1.105 | gnl_DSMZ_unitig_0_quiver_consensus_1353390_1354496 or gnl_DSMZ_unitig_0_quiver_consensus_3530375_3531217 or gnl_DSMZ_unitig_0_quiver_consensus_3532448_3533281 | -
Propane-1,3-diol:NAD+ 1-oxidoreductase | H+ + NADH + Propanal <-> NAD + Optal | cytosol | 1.1.1.202 | gnl_DSMZ_unitig_0_quiver_consensus_1269970_1268834 or gnl_DSMZ_unitig_0_quiver_consensus_1353390_1354496 or gnl_DSMZ_unitig_0_quiver_consensus_1581801_1582934 or gnl_DSMZ_unitig_0_quiver_consensus_2678743_2679873 or gnl_DSMZ_unitig_0_quiver_consensus_3471936_3473072 or gnl_DSMZ_unitig_0_quiver_consensus_6373296_6372193 | -
4-aminobutanal:NAD+ 1-oxidoreductase | H2O + NAD + 4-Aminobutanal -> 2 H+ + NADH + GABA | cytosol | 1.2.1.19, 1.5.1.35 | gnl_DSMZ_unitig_0_quiver_consensus_1266793_1265372 or gnl_DSMZ_unitig_0_quiver_consensus_1271596_1270181 or gnl_DSMZ_unitig_0_quiver_consensus_2336076_2337554 or gnl_DSMZ_unitig_0_quiver_consensus_240730_242166 or gnl_DSMZ_unitig_0_quiver_consensus_2675802_2677316 or gnl_DSMZ_unitig_0_quiver_consensus_3129301_3130752 or gnl_DSMZ_unitig_0_quiver_consensus_3474543_3475964 or gnl_DSMZ_unitig_0_quiver_consensus_3929091_3930542 or gnl_DSMZ_unitig_0_quiver_consensus_398718_397255 or gnl_DSMZ_unitig_0_quiver_consensus_4062040_4060589 or gnl_DSMZ_unitig_0_quiver_consensus_4098407_4096932 or gnl_DSMZ_unitig_0_quiver_consensus_4192410_4190968 or gnl_DSMZ_unitig_0_quiver_consensus_4339104_4340543 or gnl_DSMZ_unitig_0_quiver_consensus_5575875_5574460 or gnl_DSMZ_unitig_0_quiver_consensus_5932829_5931387 or gnl_DSMZ_unitig_0_quiver_consensus_6231957_6233459 or gnl_DSMZ_unitig_0_quiver_consensus_6529508_6530965 or gnl_DSMZ_unitig_0_quiver_consensus_6630116_6631471 or gnl_DSMZ_unitig_0_quiver_consensus_6859512_6858040 | -
Phenylethylalcohol:NAD+ oxidoreductase | NAD + 2-phenylethanol <-> H+ + NADH + alpha-Tolualdehyde | cytosol | 1.1.1.1 | gnl_DSMZ_unitig_0_quiver_consensus_1353390_1354496 | -
Indole-3-acetaldehyde:NAD+ oxidoreductase | H2O + NAD + Indoleacetaldehyde <-> 2 H+ + NADH + Indoleacetate | cytosol | 1.2.1.3, 1.1.1.70 | gnl_DSMZ_unitig_0_quiver_consensus_1266793_1265372 or gnl_DSMZ_unitig_0_quiver_consensus_1271596_1270181 or gnl_DSMZ_unitig_0_quiver_consensus_2336076_2337554 or gnl_DSMZ_unitig_0_quiver_consensus_240730_242166 or gnl_DSMZ_unitig_0_quiver_consensus_2675802_2677316 or gnl_DSMZ_unitig_0_quiver_consensus_3129301_3130752 or gnl_DSMZ_unitig_0_quiver_consensus_3474543_3475964 or gnl_DSMZ_unitig_0_quiver_consensus_3929091_3930542 or gnl_DSMZ_unitig_0_quiver_consensus_398718_397255 or gnl_DSMZ_unitig_0_quiver_consensus_4062040_4060589 or gnl_DSMZ_unitig_0_quiver_consensus_4098407_4096932 or gnl_DSMZ_unitig_0_quiver_consensus_4192410_4190968 or gnl_DSMZ_unitig_0_quiver_consensus_4339104_4340543 or gnl_DSMZ_unitig_0_quiver_consensus_5575875_5574460 or gnl_DSMZ_unitig_0_quiver_consensus_6231957_6233459 or gnl_DSMZ_unitig_0_quiver_consensus_6529508_6530965 or gnl_DSMZ_unitig_0_quiver_consensus_6630116_6631471 or gnl_DSMZ_unitig_0_quiver_consensus_6859512_6858040 | -
2-Propyn-1-al:NAD+ oxidoreductase | H2O + NAD + 2-Propyn-1-al <-> 2 H+ + NADH + Propynoate | cytosol | 1.2.1.3, 1.1.1.70 | gnl_DSMZ_unitig_0_quiver_consensus_1266793_1265372 or gnl_DSMZ_unitig_0_quiver_consensus_1271596_1270181 or gnl_DSMZ_unitig_0_quiver_consensus_2336076_2337554 or gnl_DSMZ_unitig_0_quiver_consensus_240730_242166 or gnl_DSMZ_unitig_0_quiver_consensus_2675802_2677316 or gnl_DSMZ_unitig_0_quiver_consensus_3129301_3130752 or gnl_DSMZ_unitig_0_quiver_consensus_3474543_3475964 or gnl_DSMZ_unitig_0_quiver_consensus_3929091_3930542 or gnl_DSMZ_unitig_0_quiver_consensus_398718_397255 or gnl_DSMZ_unitig_0_quiver_consensus_4062040_4060589 or gnl_DSMZ_unitig_0_quiver_consensus_4098407_4096932 or gnl_DSMZ_unitig_0_quiver_consensus_4192410_4190968 or gnl_DSMZ_unitig_0_quiver_consensus_4339104_4340543 or gnl_DSMZ_unitig_0_quiver_consensus_5575875_5574460 or gnl_DSMZ_unitig_0_quiver_consensus_6231957_6233459 or gnl_DSMZ_unitig_0_quiver_consensus_6529508_6530965 or gnl_DSMZ_unitig_0_quiver_consensus_6630116_6631471 or gnl_DSMZ_unitig_0_quiver_consensus_6859512_6858040 | -
D-Glucuronolactone:NAD+ oxidoreductase | 2 H2O + NAD + Glucurone -> 3 H+ + NADH + D-Glucarate | cytosol | 1.2.1.3, 1.1.1.70 | gnl_DSMZ_unitig_0_quiver_consensus_1266793_1265372 or gnl_DSMZ_unitig_0_quiver_consensus_1271596_1270181 or gnl_DSMZ_unitig_0_quiver_consensus_2336076_2337554 or gnl_DSMZ_unitig_0_quiver_consensus_240730_242166 or gnl_DSMZ_unitig_0_quiver_consensus_2675802_2677316 or gnl_DSMZ_unitig_0_quiver_consensus_3129301_3130752 or gnl_DSMZ_unitig_0_quiver_consensus_3474543_3475964 or gnl_DSMZ_unitig_0_quiver_consensus_3929091_3930542 or gnl_DSMZ_unitig_0_quiver_consensus_398718_397255 or gnl_DSMZ_unitig_0_quiver_consensus_4062040_4060589 or gnl_DSMZ_unitig_0_quiver_consensus_4098407_4096932 or gnl_DSMZ_unitig_0_quiver_consensus_4192410_4190968 or gnl_DSMZ_unitig_0_quiver_consensus_4339104_4340543 or gnl_DSMZ_unitig_0_quiver_consensus_5575875_5574460 or gnl_DSMZ_unitig_0_quiver_consensus_6231957_6233459 or gnl_DSMZ_unitig_0_quiver_consensus_6529508_6530965 or gnl_DSMZ_unitig_0_quiver_consensus_6630116_6631471 or gnl_DSMZ_unitig_0_quiver_consensus_6859512_6858040 | -
4-Trimethylammoniobutanal:NAD+ 1-oxidoreductase | H2O + NAD + 4-Trimethylammoniobutanal <-> 2 H+ + NADH + gamma-butyrobetaine | cytosol | 1.2.1.47 | gnl_DSMZ_unitig_0_quiver_consensus_1266793_1265372 or gnl_DSMZ_unitig_0_quiver_consensus_1271599_1270178 or gnl_DSMZ_unitig_0_quiver_consensus_2336076_2337554 or gnl_DSMZ_unitig_0_quiver_consensus_240730_242166 or gnl_DSMZ_unitig_0_quiver_consensus_2675802_2677316 or gnl_DSMZ_unitig_0_quiver_consensus_3129301_3130752 or gnl_DSMZ_unitig_0_quiver_consensus_3474543_3475964 or gnl_DSMZ_unitig_0_quiver_consensus_3929091_3930542 or gnl_DSMZ_unitig_0_quiver_consensus_398703_397282 or gnl_DSMZ_unitig_0_quiver_consensus_4062040_4060589 or gnl_DSMZ_unitig_0_quiver_consensus_4098407_4096932 or gnl_DSMZ_unitig_0_quiver_consensus_4192410_4190968 or gnl_DSMZ_unitig_0_quiver_consensus_4339101_4340543 or gnl_DSMZ_unitig_0_quiver_consensus_4456539_4457882 or gnl_DSMZ_unitig_0_quiver_consensus_5575875_5574460 or gnl_DSMZ_unitig_0_quiver_consensus_5932829_5931387 or gnl_DSMZ_unitig_0_quiver_consensus_6231957_6233459 or gnl_DSMZ_unitig_0_quiver_consensus_6529508_6530965 or gnl_DSMZ_unitig_0_quiver_consensus_6630116_6631471 or gnl_DSMZ_unitig_0_quiver_consensus_6859512_6858040 or gnl_DSMZ_unitig_0_quiver_consensus_839521_840966 | -
3,4-Dihydroxyphenylacetaldehyde:NAD+ oxidoreductase | H2O + NAD + Protocatechuatealdehyde <-> 2 H+ + NADH + Homoprotocatechuate | cytosol | 1.2.1.5 | gnl_DSMZ_unitig_0_quiver_consensus_1266850_1265372 or gnl_DSMZ_unitig_0_quiver_consensus_1271596_1270181 or gnl_DSMZ_unitig_0_quiver_consensus_2336076_2337554 or gnl_DSMZ_unitig_0_quiver_consensus_240730_242166 or gnl_DSMZ_unitig_0_quiver_consensus_2675802_2677316 or gnl_DSMZ_unitig_0_quiver_consensus_3129301_3130752 or gnl_DSMZ_unitig_0_quiver_consensus_3474489_3475952 or gnl_DSMZ_unitig_0_quiver_consensus_3929091_3930542 or gnl_DSMZ_unitig_0_quiver_consensus_398703_397282 or gnl_DSMZ_unitig_0_quiver_consensus_4062040_4060589 or gnl_DSMZ_unitig_0_quiver_consensus_4098407_4096932 or gnl_DSMZ_unitig_0_quiver_consensus_4192410_4190962 or gnl_DSMZ_unitig_0_quiver_consensus_4339104_4340543 or gnl_DSMZ_unitig_0_quiver_consensus_5575875_5574460 or gnl_DSMZ_unitig_0_quiver_consensus_5932829_5931387 or gnl_DSMZ_unitig_0_quiver_consensus_6231957_6233459 or gnl_DSMZ_unitig_0_quiver_consensus_6529499_6530944 or gnl_DSMZ_unitig_0_quiver_consensus_6630116_6631471 or gnl_DSMZ_unitig_0_quiver_consensus_6859512_6858040 | -
trans-Oct-2-enoyl-CoA reductase | H+ + NADPH + (2E)-Octenoyl-CoA -> NADP + Octanoyl-CoA | cytosol | 1.3.1.38 | gnl_DSMZ_unitig_0_quiver_consensus_3615260_3616363 or gnl_DSMZ_unitig_0_quiver_consensus_3619366_3618242 or gnl_DSMZ_unitig_0_quiver_consensus_4565487_4566638 or gnl_DSMZ_unitig_0_quiver_consensus_4837572_4838438 | -
trans-Dodec-2-enoyl-CoA reductase | H+ + NADPH + (2E)-Dodecenoyl-CoA -> NADP + Lauroyl-CoA | cytosol | 1.3.1.38 | gnl_DSMZ_unitig_0_quiver_consensus_3615260_3616363 or gnl_DSMZ_unitig_0_quiver_consensus_3619366_3618242 or gnl_DSMZ_unitig_0_quiver_consensus_4565487_4566638 or gnl_DSMZ_unitig_0_quiver_consensus_4837572_4838438 | -
(S)-Methylmalonate semialdehyde:NAD+ oxidoreductase | H2O + NAD + 3-Oxo-2-methylpropanoate <-> 2 H+ + NADH + Methylmalonate | cytosol | 1.2.1.3, 1.1.1.70 | gnl_DSMZ_unitig_0_quiver_consensus_1266793_1265372 or gnl_DSMZ_unitig_0_quiver_consensus_1271596_1270181 or gnl_DSMZ_unitig_0_quiver_consensus_2336076_2337554 or gnl_DSMZ_unitig_0_quiver_consensus_240730_242166 or gnl_DSMZ_unitig_0_quiver_consensus_2675802_2677316 or gnl_DSMZ_unitig_0_quiver_consensus_3129301_3130752 or gnl_DSMZ_unitig_0_quiver_consensus_3474543_3475964 or gnl_DSMZ_unitig_0_quiver_consensus_3929091_3930542 or gnl_DSMZ_unitig_0_quiver_consensus_398718_397255 or gnl_DSMZ_unitig_0_quiver_consensus_4062040_4060589 or gnl_DSMZ_unitig_0_quiver_consensus_4098407_4096932 or gnl_DSMZ_unitig_0_quiver_consensus_4192410_4190968 or gnl_DSMZ_unitig_0_quiver_consensus_4339104_4340543 or gnl_DSMZ_unitig_0_quiver_consensus_5575875_5574460 or gnl_DSMZ_unitig_0_quiver_consensus_6231957_6233459 or gnl_DSMZ_unitig_0_quiver_consensus_6529508_6530965 or gnl_DSMZ_unitig_0_quiver_consensus_6630116_6631471 or gnl_DSMZ_unitig_0_quiver_consensus_6859512_6858040 | -
trans-Tetradec-2-enoyl-CoA reductase | H+ + NADPH + (2E)-Tetradecenoyl-CoA -> NADP + Myristoyl-CoA | cytosol | 1.3.1.38 | gnl_DSMZ_unitig_0_quiver_consensus_3615260_3616363 or gnl_DSMZ_unitig_0_quiver_consensus_3619366_3618242 or gnl_DSMZ_unitig_0_quiver_consensus_4565487_4566638 or gnl_DSMZ_unitig_0_quiver_consensus_4837572_4838438 | -
Imidazole acetaldehyde:NAD+ oxidoreductase | H2O + NAD + Imidazole acetaldehyde <-> 2 H+ + NADH + 4-Imidazoleacetate | cytosol | 1.2.1.3, 1.1.1.70 | gnl_DSMZ_unitig_0_quiver_consensus_1266793_1265372 or gnl_DSMZ_unitig_0_quiver_consensus_1271596_1270181 or gnl_DSMZ_unitig_0_quiver_consensus_2336076_2337554 or gnl_DSMZ_unitig_0_quiver_consensus_240730_242166 or gnl_DSMZ_unitig_0_quiver_consensus_2675802_2677316 or gnl_DSMZ_unitig_0_quiver_consensus_3129301_3130752 or gnl_DSMZ_unitig_0_quiver_consensus_3474543_3475964 or gnl_DSMZ_unitig_0_quiver_consensus_3929091_3930542 or gnl_DSMZ_unitig_0_quiver_consensus_398718_397255 or gnl_DSMZ_unitig_0_quiver_consensus_4062040_4060589 or gnl_DSMZ_unitig_0_quiver_consensus_4098407_4096932 or gnl_DSMZ_unitig_0_quiver_consensus_4192410_4190968 or gnl_DSMZ_unitig_0_quiver_consensus_4339104_4340543 or gnl_DSMZ_unitig_0_quiver_consensus_5575875_5574460 or gnl_DSMZ_unitig_0_quiver_consensus_6231957_6233459 or gnl_DSMZ_unitig_0_quiver_consensus_6529508_6530965 or gnl_DSMZ_unitig_0_quiver_consensus_6630116_6631471 or gnl_DSMZ_unitig_0_quiver_consensus_6859512_6858040 | -
4-Hydroxyphenylethanol:NAD+ oxidoreductase | NAD + Tyrosol <-> H+ + NADH + 4-Hydroxyphenylacetaldehyde | cytosol | 1.1.1.1 | gnl_DSMZ_unitig_0_quiver_consensus_1353390_1354496 | -
trans-Dec-2-enoyl-CoA reductase | H+ + NADPH + (2E)-Decenoyl-CoA -> NADP + Decanoyl-CoA | cytosol | 1.3.1.38 | gnl_DSMZ_unitig_0_quiver_consensus_3615260_3616363 or gnl_DSMZ_unitig_0_quiver_consensus_3619366_3618242 or gnl_DSMZ_unitig_0_quiver_consensus_4565487_4566638 or gnl_DSMZ_unitig_0_quiver_consensus_4837572_4838438 | -
rxn03282 | NAD + 5beta-Cholestane-3alpha,7alpha,26-triol <-> H+ + NADH + 3alpha,7alpha-Dihydroxy-5beta-cholestan-26-al | cytosol | 1.1.1.1 | gnl_DSMZ_unitig_0_quiver_consensus_1353390_1354496 | -
3alpha,7alpha-Dihydroxy-5beta-cholestan-26-al:NAD+ oxidoreductase | H2O + NAD + 3alpha,7alpha-Dihydroxy-5beta-cholestan-26-al <-> 2 H+ + NADH + 3alpha,7alpha-Dihydroxy-5beta-cholestanate | cytosol | 1.2.1.3, 1.1.1.70 | gnl_DSMZ_unitig_0_quiver_consensus_1266793_1265372 or gnl_DSMZ_unitig_0_quiver_consensus_1271596_1270181 or gnl_DSMZ_unitig_0_quiver_consensus_2336076_2337554 or gnl_DSMZ_unitig_0_quiver_consensus_240730_242166 or gnl_DSMZ_unitig_0_quiver_consensus_2675802_2677316 or gnl_DSMZ_unitig_0_quiver_consensus_3129301_3130752 or gnl_DSMZ_unitig_0_quiver_consensus_3474543_3475964 or gnl_DSMZ_unitig_0_quiver_consensus_3929091_3930542 or gnl_DSMZ_unitig_0_quiver_consensus_398718_397255 or gnl_DSMZ_unitig_0_quiver_consensus_4062040_4060589 or gnl_DSMZ_unitig_0_quiver_consensus_4098407_4096932 or gnl_DSMZ_unitig_0_quiver_consensus_4192410_4190968 or gnl_DSMZ_unitig_0_quiver_consensus_4339104_4340543 or gnl_DSMZ_unitig_0_quiver_consensus_5575875_5574460 or gnl_DSMZ_unitig_0_quiver_consensus_6231957_6233459 or gnl_DSMZ_unitig_0_quiver_consensus_6529508_6530965 or gnl_DSMZ_unitig_0_quiver_consensus_6630116_6631471 or gnl_DSMZ_unitig_0_quiver_consensus_6859512_6858040 | -
3,4-Dihydroxyphenylethyleneglycol:NAD+ oxidoreductase | NAD + 3,4-Dihydroxyphenylethyleneglycol <-> H+ + NADH + 3,4-Dihydroxymandelaldehyde | cytosol | 1.1.1.1 | gnl_DSMZ_unitig_0_quiver_consensus_1353390_1354496 | -
3,4-Dihydroxymandelaldehyde:NAD+ oxidoreductase | H2O + NAD + 3,4-Dihydroxymandelaldehyde <-> 2 H+ + NADH + Dihydroxymandelic acid | cytosol | 1.2.1.5 | gnl_DSMZ_unitig_0_quiver_consensus_1266793_1265372 or gnl_DSMZ_unitig_0_quiver_consensus_1271596_1270181 or gnl_DSMZ_unitig_0_quiver_consensus_2336076_2337554 or gnl_DSMZ_unitig_0_quiver_consensus_240730_242166 or gnl_DSMZ_unitig_0_quiver_consensus_2675802_2677316 or gnl_DSMZ_unitig_0_quiver_consensus_3129301_3130752 or gnl_DSMZ_unitig_0_quiver_consensus_3474489_3475952 or gnl_DSMZ_unitig_0_quiver_consensus_3929091_3930542 or gnl_DSMZ_unitig_0_quiver_consensus_398703_397282 or gnl_DSMZ_unitig_0_quiver_consensus_4062040_4060589 or gnl_DSMZ_unitig_0_quiver_consensus_4098407_4096932 or gnl_DSMZ_unitig_0_quiver_consensus_4192410_4190968 or gnl_DSMZ_unitig_0_quiver_consensus_4339104_4340543 or gnl_DSMZ_unitig_0_quiver_consensus_5575875_5574460 or gnl_DSMZ_unitig_0_quiver_consensus_5932850_5931411 or gnl_DSMZ_unitig_0_quiver_consensus_6231957_6233459 or gnl_DSMZ_unitig_0_quiver_consensus_6529508_6530965 or gnl_DSMZ_unitig_0_quiver_consensus_6630116_6631471 or gnl_DSMZ_unitig_0_quiver_consensus_6859512_6858040 | -
3-Methoxy-4-hydroxyphenylglycolaldehyde:NAD+ oxidoreductase | H2O + NAD + 3-Methoxy-4-hydroxyphenylglycolaldehyde <-> 2 H+ + NADH + Vanillylmandelic acid | cytosol | 1.2.1.5 | gnl_DSMZ_unitig_0_quiver_consensus_1266793_1265372 or gnl_DSMZ_unitig_0_quiver_consensus_1271596_1270181 or gnl_DSMZ_unitig_0_quiver_consensus_2336076_2337554 or gnl_DSMZ_unitig_0_quiver_consensus_240730_242166 or gnl_DSMZ_unitig_0_quiver_consensus_2675802_2677316 or gnl_DSMZ_unitig_0_quiver_consensus_3129301_3130752 or gnl_DSMZ_unitig_0_quiver_consensus_3474489_3475952 or gnl_DSMZ_unitig_0_quiver_consensus_3929091_3930542 or gnl_DSMZ_unitig_0_quiver_consensus_398703_397282 or gnl_DSMZ_unitig_0_quiver_consensus_4062040_4060589 or gnl_DSMZ_unitig_0_quiver_consensus_4098407_4096932 or gnl_DSMZ_unitig_0_quiver_consensus_4192410_4190968 or gnl_DSMZ_unitig_0_quiver_consensus_4339104_4340543 or gnl_DSMZ_unitig_0_quiver_consensus_5575875_5574460 or gnl_DSMZ_unitig_0_quiver_consensus_5932850_5931411 or gnl_DSMZ_unitig_0_quiver_consensus_6231957_6233459 or gnl_DSMZ_unitig_0_quiver_consensus_6529508_6530965 or gnl_DSMZ_unitig_0_quiver_consensus_6630116_6631471 or gnl_DSMZ_unitig_0_quiver_consensus_6859512_6858040 | -
5-Hydroxyindoleacetaldehyde:NAD+ oxidoreductase | H2O + NAD + 5-Hydroxyindoleacetaldehyde <-> 2 H+ + NADH + 5-Hydroxyindoleacetate | cytosol | 1.2.1.3, 1.1.1.70 | gnl_DSMZ_unitig_0_quiver_consensus_1266793_1265372 or gnl_DSMZ_unitig_0_quiver_consensus_1271596_1270181 or gnl_DSMZ_unitig_0_quiver_consensus_2336076_2337554 or gnl_DSMZ_unitig_0_quiver_consensus_240730_242166 or gnl_DSMZ_unitig_0_quiver_consensus_2675802_2677316 or gnl_DSMZ_unitig_0_quiver_consensus_3129301_3130752 or gnl_DSMZ_unitig_0_quiver_consensus_3474543_3475964 or gnl_DSMZ_unitig_0_quiver_consensus_3929091_3930542 or gnl_DSMZ_unitig_0_quiver_consensus_398718_397255 or gnl_DSMZ_unitig_0_quiver_consensus_4062040_4060589 or gnl_DSMZ_unitig_0_quiver_consensus_4098407_4096932 or gnl_DSMZ_unitig_0_quiver_consensus_4192410_4190968 or gnl_DSMZ_unitig_0_quiver_consensus_4339104_4340543 or gnl_DSMZ_unitig_0_quiver_consensus_5575875_5574460 or gnl_DSMZ_unitig_0_quiver_consensus_6231957_6233459 or gnl_DSMZ_unitig_0_quiver_consensus_6529508_6530965 or gnl_DSMZ_unitig_0_quiver_consensus_6630116_6631471 or gnl_DSMZ_unitig_0_quiver_consensus_6859512_6858040 | -